One subsystem of models (egreen18/LrGG_GEM), a genome-scale metabolic model of an organism or community that the file does not name: 4 reactions and 3 genes.
The model file names no subsystems; reactions are grouped by the subsystem or pathway that their identifiers have in BiGG, VMH, KEGG or MetaCyc, so a group may be only a fragment of its pathway.

1. ATP:pantetheine-4'-phosphate adenylyltransferase, EC 2.7.7.3
   ATP + Phosphopantetheine ⇌ PPi + Dephospho-CoA  (cytosol)
   Genes: G_LGG_RS06385 [LGG_RS06385]

2. ATP:dephospho-CoA 3'-phosphotransferase, EC 2.7.1.24
   ATP + Dephospho-CoA → H+ + ADP + CoA  (cytosol)
   Genes: G_LGG_RS08460 [LGG_RS08460]

3. ATP:pantothenate 4'-phosphotransferase, EC 2.7.1.33
   ATP + PAN ⇌ H+ + ADP + 4-phosphopantothenate  (cytosol)
   Genes: G_LGG_RS09490 [LGG_RS09490]

4. [Acyl-carrier-protein] 4'-pantetheine-phosphohydrolase, EC 3.1.4.14
   2 H+ + Phosphopantetheine + apo-ACP → H2O + ACP  (cytosol)

Subsystem: Pantothenate and CoA biosynthesis